One subsystem of GCF_902166105.1 (pascalaldo/bigg_models_data), a genome-scale metabolic model of an organism or community that the file does not name: 3 reactions and 4 genes.
The model file names no subsystems; reactions are grouped by the subsystem or pathway that their identifiers have in BiGG, VMH, KEGG or MetaCyc, so a group may be only a fragment of its pathway.

- Phosphonoacetaldehyde + H2O + H+ + NAD+ → NADH + Phosphonoacetate in the cytosol. PHHL2, encoded by CLOINNGCF_902166105_08245.
- H2O + Phosphonoacetate ⇌ Acetate + 3 H+ + Phosphate in the cytosol. PHHL, no gene assigned.
- H2O + NAD+ + Phosphonate ⇌ 3 H+ + NADH + Phosphate in the cytosol. PHNO, encoded by CLOINNGCF_902166105_15765 or CLOINNGCF_902166105_15770 or CLOINNGCF_902166105_15780.

Genes: CLOINNGCF_902166105_08245, CLOINNGCF_902166105_15765, CLOINNGCF_902166105_15770, CLOINNGCF_902166105_15780

Subsystem: Phosphonate and phosphate metabolism